Phycisphaera-mikurensis (paromita98/RECONSTRUCTION-OF-GENOME-SCALE-METABOLIC-MODEL): benzoate biosynthesis II (CoA-independent, non-beta-oxidative)
Organism: Phycisphaera mikurensis
6 reactions and 1 gene.

- H2O + NAD + p-Hydroxybenzaldehyde <=> 2 H+ + NADH + 4-Hydroxybenzoate in the cytosol. 4-hydroxybenzaldehyde:NAD+ oxidoreductase (EC 1.2.1.28), no gene assigned.
- H2O + NAD + Benzaldehyde <=> 2 H+ + NADH + Benzoate in the cytosol. Benzaldehyde:NAD+ oxidoreductase (EC 1.2.1.28), encoded by NC_017080_1_3040676_3042100.
- H2O + NADP + p-Tolualdehyde <=> 2 H+ + NADPH + Toluate in the cytosol. p-Methylbenzaldehyde:NADP+ oxidoreductase (EC 1.2.1.28), encoded by NC_017080_1_3040676_3042100.
- H2O + NADP + o-Tolualdehyde <=> 2 H+ + NADPH + o-Toluate in the cytosol. rxn03934 (EC 1.2.1.28), encoded by NC_017080_1_3040676_3042100.
- H2O + NADP + m-Tolualdehyde <=> 2 H+ + NADPH + m-toluate in the cytosol. rxn03935 (EC 1.2.1.28), encoded by NC_017080_1_3040676_3042100.
- H2O + NAD + 3-Hydroxybenzaldehyde <=> 2 H+ + NADH + 3-Hydroxybenzoate in the cytosol. 3-hydroxybenzaldehyde:NAD+ oxidoreductase (EC 1.2.1.28), no gene assigned.